315405.0 (lanl/friendlyNets): Transport
Organism: Streptococcus gallolyticus
76 reactions and 113 genes.
The model file names no subsystems; reactions are grouped by the subsystem or pathway that their identifiers have in BiGG, VMH, KEGG or MetaCyc, so a group may be only a fragment of its pathway.

- L-methionine R-oxide [extracellular space] + H2O [cytosol] + ATP [cytosol] -> L-methionine R-oxide [cytosol] + ADP [cytosol] + Phosphate [cytosol] + H+ [cytosol]. L-methionine R-oxide transport via ABC system, encoded by QIX73084.1 and QIX73087.1.
- Pb [cytosol] + H2O [cytosol] + ATP [cytosol] -> Pb [extracellular space] + ADP [cytosol] + Phosphate [cytosol] + H+ [cytosol]. Lead (Pb+2) ABC transporter, encoded by QIX73933.1 or QIX73767.1.
- Salicin [extracellular space] + Phosphoenolpyruvate [cytosol] <-> Salicin-6P [cytosol] + Pyruvate [cytosol]. salicin transport via PEP:Pyr PTS, encoded by QIX73751.1 and QIX74024.1 and QIX73751.1 and QIX73751.1.
- GLUM [extracellular space] + Phosphoenolpyruvate [cytosol] <-> D-Glucosamine phosphate [cytosol] + Pyruvate [cytosol]. D-glucosamine transport via PEP:Pyr PTS, encoded by QIX74024.1.
- D-Fructose [extracellular space] + Phosphoenolpyruvate [cytosol] <-> D-fructose-1-phosphate [cytosol] + Pyruvate [cytosol]. D-fructose transport via PEP:Pyr PTS, encoded by QIX74583.1 or QIX74583.1 or QIX74024.1 or QIX74583.1.
- D-Mannitol [extracellular space] + Phosphoenolpyruvate [cytosol] <-> D-mannitol-1-phosphate [cytosol] + Pyruvate [cytosol]. mannitol transport via PEP:Pyr PTS, encoded by QIX74024.1.
- Maltose [extracellular space] + Phosphoenolpyruvate [cytosol] <-> maltose-6-phosphate [cytosol] + Pyruvate [cytosol]. maltose transport via PEP:Pyr PTS, encoded by QIX73589.1 or QIX73589.1 or QIX74024.1 or QIX73589.1.
- Sucrose [extracellular space] + Phosphoenolpyruvate [cytosol] <-> 6-Phosphosucrose [cytosol] + Pyruvate [cytosol]. sucrose transport via PEP:Pyr PTS, encoded by QIX73124.1 or QIX73691.1 or QIX73124.1 or QIX73691.1 or QIX74024.1 or QIX73124.1 or QIX73691.1.
- Dulcose [extracellular space] + Phosphoenolpyruvate [cytosol] <-> Galactitol 1-phosphate [cytosol] + Pyruvate [cytosol]. Galactitol transport via PEP:Pyr PTS, encoded by QIX74024.1.
- N-Acetyl-D-glucosamine [extracellular space] + Phosphoenolpyruvate [cytosol] <-> Pyruvate [cytosol] + N-Acetyl-D-glucosamine 6-phosphate [cytosol]. N-Acetyl-D-glucosamine transport via PEP:Pyr PTS, encoded by QIX74024.1.
- Ursin [extracellular space] + Phosphoenolpyruvate [cytosol] <-> Arbutin-6P [cytosol] + Pyruvate [cytosol]. arbutin transport via PEP:Pyr PTS, encoded by QIX73751.1 and QIX74024.1 and QIX73751.1 and QIX73751.1.
- LACT [extracellular space] + Phosphoenolpyruvate [cytosol] <-> Lactose-6-phosphate [cytosol] + Pyruvate [cytosol]. Lactose transport via PEP:Pyr PTS, encoded by QIX73624.1 or QIX74282.1 or QIX73624.1 or QIX74282.1 or QIX74281.1 or QIX73623.1.
- Phosphoenolpyruvate [cytosol] + D-Fructose [extracellular space] <-> Pyruvate [cytosol] + D-fructose-6-phosphate [cytosol]. Fructose transport via PEP:Pyr PTS (f6p generating) (periplasm), encoded by QIX73560.1 or QIX73561.1 or QIX73563.1 or QIX73562.1.
- Sorbitol [extracellular space] + Phosphoenolpyruvate [cytosol] <-> Sorbitol 6-phosphate [cytosol] + Pyruvate [cytosol]. D-sorbitol transport via PEP:Pyr PTS (periplasm), encoded by QIX74024.1.
- D-Mannose [extracellular space] + Phosphoenolpyruvate [cytosol] <-> D-mannose-6-phosphate [cytosol] + Pyruvate [cytosol]. D-mannose transport via PEP:Pyr PTS, encoded by QIX73741.1 or QIX73560.1 or QIX74024.1 or QIX73561.1 or QIX73739.1 or QIX73563.1 or QIX74109.1 or QIX73562.1 or QIX73740.1 or QIX73741.1.
- D-Glucose [extracellular space] + Phosphoenolpyruvate [cytosol] <-> Pyruvate [cytosol] + D-glucose-6-phosphate [cytosol]. D-glucose transport via PEP:Pyr PTS, encoded by QIX74204.1 or QIX74977.1 or QIX73589.1 or QIX74024.1 or QIX73589.1 or QIX73589.1 or QIX74023.1.
- TRHL [extracellular space] + Phosphoenolpyruvate [cytosol] <-> Pyruvate [cytosol] + Trehalose 6-phosphate [cytosol]. trehalose transport via PEP:Pyr PTS, encoded by QIX73364.1 or QIX73364.1 or QIX74024.1 or QIX73364.1.
- Galactose [extracellular space] + Phosphoenolpyruvate [cytosol] <-> Pyruvate [cytosol] + 6-Phospho-D-galactose [cytosol]. rxn11342, encoded by QIX73618.1 or QIX73617.1 or QIX73619.1.
- CELB [extracellular space] + Phosphoenolpyruvate [cytosol] <-> Pyruvate [cytosol] + cellobiose 6-phoshate [cytosol]. cellobiose transport via PEP:Pyr PTS, encoded by QIX74808.1 or QIX74453.1 or QIX73593.1 or QIX74807.1 or QIX74451.1 or QIX73594.1 or QIX74806.1 or QIX74449.1.
- Cd2+ [cytosol] + H2O [cytosol] + ATP [cytosol] -> Cd2+ [extracellular space] + ADP [cytosol] + Phosphate [cytosol] + H+ [cytosol]. Cadmium-translocating P-type ATPase (EC 3.6.3.3, 3.6.3.46, 3.A.3.-.-), encoded by QIX73933.1 or QIX73767.1.
- L-Leucine [extracellular space] + H2O [cytosol] + ATP [cytosol] -> L-Leucine [cytosol] + ADP [cytosol] + Phosphate [cytosol] + H+ [cytosol]. nonpolar-amino-acid-transporting ATPase (EC 3.6.3.22), encoded by QIX74889.1 or QIX74890.1 or QIX74886.1 or QIX74888.1 or QIX74887.1.
- NH3 [extracellular space] <-> NH3 [cytosol]. Ammonia transport via diffusion, encoded by QIX74879.1.
- L-Arginine [extracellular space] + Ornithine [cytosol] <-> Ornithine [extracellular space] + L-Arginine [cytosol]. arginine/ornithine antiporter (periplasm), encoded by QIX73324.1.
- H+ [extracellular space] + K+ [extracellular space] <-> K+ [cytosol] + H+ [cytosol]. potassium irreversible transport via proton symporter (EC 2.A.37.-.-), encoded by QIX74921.1 or QIX74920.1.
- Phosphate [extracellular space] + H2O [cytosol] + ATP [cytosol] -> ADP [cytosol] + 2 Phosphate [cytosol] + H+ [cytosol]. phosphate-transporting ATPase (EC 3.6.3.27, 3.A.1.7.-, 7.3.2.1), encoded by QIX74389.1 or QIX74388.1 or QIX73193.1 or QIX73877.1 or QIX74327.1 or QIX74911.1 or QIX74413.1 or QIX74228.1 or QIX73872.1 or QIX74310.1 or QIX74168.1 or QIX73795.1 or QIX74390.1 or QIX73194.1 or QIX73195.1 or QIX74391.1 or QIX73196.1 or QIX74392.1.
- L-Methionine [extracellular space] + H2O [cytosol] + ATP [cytosol] -> ADP [cytosol] + Phosphate [cytosol] + L-Methionine [cytosol] + H+ [cytosol]. nonpolar-amino-acid-transporting ATPase (EC 3.6.3.22), encoded by (QIX73084.1 and QIX73087.1) or QIX73085.1.
- Citrate [extracellular space] + H+ [extracellular space] <-> Citrate [cytosol] + H+ [cytosol]. Transport of citrate, extracellular (EC 2.A.1.6.-), encoded by QIX73248.1.
- Zn2+ [extracellular space] + H2O [cytosol] + ATP [cytosol] -> Zn2+ [cytosol] + ADP [cytosol] + Phosphate [cytosol] + H+ [cytosol]. zinc transport via ABC system (EC 3.A.1.15.-, 7.2.2.s), encoded by QIX73529.1 or QIX73530.1 or QIX74002.1.
- 2-keto-3-deoxygluconate [extracellular space] + H+ [extracellular space] <-> 2-keto-3-deoxygluconate [cytosol] + H+ [cytosol]. 2-dehydro-3-deoxy-D-gluconate transport via proton symport, reversible, encoded by QIX74125.1.
- Spermidine [extracellular space] + H2O [cytosol] + ATP [cytosol] -> Spermidine [cytosol] + ADP [cytosol] + Phosphate [cytosol] + H+ [cytosol]. spermidine transport via ABC system (EC 3.6.3.31), encoded by QIX74467.1 or QIX74464.1 or QIX74466.1 or QIX74465.1.
- Xylose [extracellular space] + H+ [extracellular space] <-> Xylose [cytosol] + H+ [cytosol]. D-xylose transport in via proton symport, encoded by QIX73159.1.
- Ferrichrome [extracellular space] + H2O [cytosol] + ATP [cytosol] -> Ferrichrome [cytosol] + ADP [cytosol] + Phosphate [cytosol] + H+ [cytosol]. ferrichrome transport via ABC system, encoded by QIX74902.1.
- D-Methionine [extracellular space] + H2O [cytosol] + ATP [cytosol] -> D-Methionine [cytosol] + ADP [cytosol] + Phosphate [cytosol] + H+ [cytosol]. D-methionine transport via ABC system (EC 7.4.2.j), encoded by QIX73084.1 and QIX73087.1.
- Gly-Cys [extracellular space] + H2O [cytosol] + ATP [cytosol] -> ADP [cytosol] + Phosphate [cytosol] + H+ [cytosol] + Gly-Cys [cytosol]. Gly-Cys ABC transporters (EC 3.A.1.5.-), encoded by QIX73720.1 or QIX73721.1.
- Putrescine [extracellular space] + H2O [cytosol] + ATP [cytosol] -> Putrescine [cytosol] + ADP [cytosol] + Phosphate [cytosol] + H+ [cytosol]. putrescine transport via ABC system (EC 3.6.3.31), encoded by QIX74467.1 or QIX74464.1 or QIX74466.1 or QIX74465.1.
- XAN [extracellular space] + H+ [extracellular space] <-> XAN [cytosol] + H+ [cytosol]. Xanthine ion-coupled transport (EC 2.A.40.-.-), encoded by QIX74998.1.
- Riboflavin [extracellular space] + H+ [extracellular space] <-> H+ [cytosol] + Riboflavin [cytosol]. riboflavin transport in via proton symport, encoded by QIX74917.1.
- L-Cysteine [extracellular space] + H2O [cytosol] + ATP [cytosol] -> ADP [cytosol] + Phosphate [cytosol] + H+ [cytosol] + L-Cysteine [cytosol]. ATP phosphohydrolase (polar-amino-acid-importing) (EC 3.6.3.21), encoded by QIX73805.1 or QIX73088.1 or QIX73804.1 or QIX73806.1.
- L-Arabinose [extracellular space] + H2O [cytosol] + ATP [cytosol] -> L-Arabinose [cytosol] + ADP [cytosol] + Phosphate [cytosol] + H+ [cytosol]. L-arabinose transport via ABC system, encoded by QIX73164.1.
- H2O [cytosol] + ATP [cytosol] + K+ [extracellular space] -> ADP [cytosol] + Phosphate [cytosol] + H+ [cytosol] + K+ [cytosol]. K(+)-importing ATPase (EC 3.6.3.10, 3.6.3.12, 7.2.2.d), encoded by QIX74098.1 or QIX74096.1 or QIX74097.1.
- Fe2+ [cytosol] <-> Fe2+ [extracellular space]. iron (II) transport via diffusion (extracellular to periplasm), encoded by QIX73914.1.
- H2O [cytosol] + ATP [cytosol] + Maltose [extracellular space] -> ADP [cytosol] + Phosphate [cytosol] + H+ [cytosol] + Maltose [cytosol]. Maltose-ABC transport (EC 3.6.3.18, 3.6.3.19, 3.A.1.1.-), encoded by QIX74656.1 or QIX73164.1 or QIX74852.1 or QIX73600.1 or QIX73601.1 or QIX74851.1 or QIX74657.1 or QIX74655.1.
- Na+ [extracellular space] + H+ [cytosol] <-> Na+ [cytosol] + H+ [extracellular space]. Proton sodium antiport, encoded by QIX75019.1 or QIX75019.1.
- Mn2+ [extracellular space] + H+ [extracellular space] -> Mn2+ [cytosol] + H+ [cytosol]. manganese transport in via proton symport (EC 2.A.55.-.-), encoded by QIX73886.1.
- Co2+ [cytosol] <-> Co2+ [extracellular space]. cobalt (Co+2) transport via diffusion (extracellular to periplasm), encoded by QIX73133.1.
- L-Methionine S-oxide [extracellular space] + H2O [cytosol] + ATP [cytosol] -> ADP [cytosol] + Phosphate [cytosol] + H+ [cytosol] + L-Methionine S-oxide [cytosol]. L-methionine S-oxide transport via ABC system, encoded by QIX73084.1 and QIX73087.1.
- Hg2+ [cytosol] + H2O [cytosol] + ATP [cytosol] -> Hg2+ [extracellular space] + ADP [cytosol] + Phosphate [cytosol] + H+ [cytosol]. Mercury (Hg+2) ABC transporter (periplasm), encoded by QIX73933.1 or QIX73767.1.
- HYXN [extracellular space] + H+ [extracellular space] <-> H+ [cytosol] + HYXN [cytosol]. Hypoxanthine ion-coupled transport, encoded by QIX73745.1.
- L-Isoleucine [extracellular space] + H2O [cytosol] + ATP [cytosol] -> ADP [cytosol] + Phosphate [cytosol] + H+ [cytosol] + L-Isoleucine [cytosol]. nonpolar-amino-acid-transporting ATPase (EC 3.6.3.22), encoded by QIX74888.1 or QIX74887.1 or QIX74889.1 or QIX74890.1 or QIX74886.1.
- BIOT [extracellular space] + H2O [cytosol] + ATP [cytosol] -> ADP [cytosol] + Phosphate [cytosol] + H+ [cytosol] + BIOT [cytosol]. Biotin ABC transporter, encoded by QIX73321.1 or QIX74756.1.
- H2O [cytosol] + ATP [cytosol] + Mn2+ [extracellular space] -> ADP [cytosol] + Phosphate [cytosol] + Mn2+ [cytosol] + H+ [cytosol]. ABC-type manganese permease complex (EC 3.6.3.35, 3.A.1.15.-, 7.2.2.c), encoded by QIX73245.1 and QIX73244.1 and QIX73246.1.
- Uracil [extracellular space] + H+ [extracellular space] <-> H+ [cytosol] + Uracil [cytosol]. Uracil permease (EC 2.A.40.-.-), encoded by QIX74600.1 or QIX74600.1.
- L-Glutamine [extracellular space] + H2O [cytosol] + ATP [cytosol] -> ADP [cytosol] + Phosphate [cytosol] + L-Glutamine [cytosol] + H+ [cytosol]. ATP phosphohydrolase (polar-amino-acid-importing) (EC 3.6.3.21, 7.4.2.1), encoded by QIX74660.1 or QIX74660.1 or QIX74548.1 or QIX74661.1.
- L-Valine [extracellular space] + H2O [cytosol] + ATP [cytosol] -> ADP [cytosol] + Phosphate [cytosol] + H+ [cytosol] + L-Valine [cytosol]. nonpolar-amino-acid-transporting ATPase (EC 3.6.3.22), encoded by QIX74888.1 or QIX74887.1 or QIX74889.1 or QIX74890.1 or QIX74886.1.
- K+ [extracellular space] <-> K+ [cytosol]. Potassium uptake (EC 1.A.1.-.-), encoded by QIX73683.1.
- L-Malate [extracellular space] + H+ [extracellular space] <-> H+ [cytosol] + L-Malate [cytosol]. Maltose permease MAL31 (EC 2.A.56.-.-), encoded by QIX73248.1.
- H2O [cytosol] + ATP [cytosol] + D-Glucose [extracellular space] -> ADP [cytosol] + Phosphate [cytosol] + D-Glucose [cytosol] + H+ [cytosol]. D-Glucose-ABC transport (EC 7.5.2.-), encoded by QIX73164.1.
- Oxalate [extracellular space] + Formate [cytosol] <-> Formate [extracellular space] + Oxalate [cytosol]. TRANS-RXN-213.ce, encoded by QIX73148.1.
- H2O [cytosol] -> H2O [extracellular space]. H2Ot5, no gene assigned.
- fe3 [extracellular space] + H2O [cytosol] + ATP [cytosol] -> fe3 [cytosol] + ADP [cytosol] + Phosphate [cytosol] + H+ [cytosol]. ATP phosphohydrolase (ferric-ion-transporting) (EC 3.6.3.30, 7.2.2.e), no gene assigned.
- O2 [extracellular space] <-> O2 [cytosol]. O2 transport via diffusion, no gene assigned.
- CO2 [extracellular space] <-> CO2 [cytosol]. CO2 transporter via diffusion, no gene assigned.
- Ca2+ [extracellular space] + H+ [cytosol] -> Ca2+ [cytosol] + H+ [extracellular space]. calcium transport in/out via proton antiporter (EC 2.A.19.-.-), no gene assigned.
- H+ [cytosol] + 7-8-Diaminononanoate [cytosol] -> H+ [extracellular space] + 7-8-Diaminononanoate [extracellular space]. Transport of 7,8-diaminononanoate, extracellular, no gene assigned.
- H2O [cytosol] + ATP [cytosol] + Heme [extracellular space] -> ADP [cytosol] + Phosphate [cytosol] + Heme [cytosol] + H+ [cytosol]. Heme transport via ABC system, no gene assigned.
- H+ [extracellular space] + Thiamin [extracellular space] -> H+ [cytosol] + Thiamin [cytosol]. Thiamine transporter, no gene assigned.
- L-Tryptophan [extracellular space] + H+ [extracellular space] -> L-Tryptophan [cytosol] + H+ [cytosol]. L-tryptophan transport in via proton symport (EC 2.A.3.1.-), no gene assigned.
- 1,2-Diacyl-sn-glycerol dioctadecanoyl [extracellular space] -> 1,2-Diacyl-sn-glycerol dioctadecanoyl [cytosol]. 1,2 diacylglycerol transport via flipping (periplasm to cytoplasm, n-C18:0), no gene assigned.
- H+ [cytosol] + fe3 [extracellular space] -> H+ [extracellular space] + fe3 [cytosol]. TRANS-RXNBWI-115525, no gene assigned.
- Cu2+ [extracellular space] + H2O [cytosol] + ATP [cytosol] -> Cu2+ [cytosol] + ADP [cytosol] + Phosphate [cytosol] + H+ [cytosol]. Copper transport via ABC system, encoded by QIX73933.1 or QIX73767.1.
- H2O [cytosol] + ATP [cytosol] + Cu2+ [cytosol] -> ADP [cytosol] + Phosphate [cytosol] + Cu2+ [extracellular space] + H+ [cytosol]. Copper-transporting ATPase (EC 3.6.3.-, 3.6.3.4, 3.A.3.-.-), encoded by QIX73933.1 or QIX73767.1.
- Cl- [cytosol] <-> Cl- [extracellular space]. chloride (Cl-1) transport via diffusion (extracellular to periplasm), encoded by QIX74185.1 or QIX74185.1.
- H+ [cytosol] + 2 Cl- [extracellular space] <-> H+ [extracellular space] + 2 Cl- [cytosol]. Chloride/proton antiport, encoded by QIX74463.1.
- Mg [cytosol] <-> Mg [extracellular space]. magnesium transport in/out via permease (no H+) (EC 1.A.35.-.-), encoded by QIX73133.1.
- H2O [cytosol] + ATP [cytosol] + Mg [extracellular space] -> ADP [cytosol] + Phosphate [cytosol] + H+ [cytosol] + Mg [cytosol]. Mg2+-importing ATPase (EC 3.6.3.2, 7.2.2.m), no gene assigned.
- 2 H+ [cytosol] + Mg [extracellular space] -> 2 H+ [extracellular space] + Mg [cytosol]. magnesium (Mg+2) transport in/out via proton antiport (periplasm), no gene assigned.